Sphingoglycolipid metabolism in Saccharomyces cerevisiae S288C
Subsystem of The Consensus Genome-Scale Metabolic Model of Yeast (hongzhonglu/digital_cell_course), a genome-scale metabolic model of Saccharomyces cerevisiae S288C. It holds 91 reactions and 6 genes.

1. IPC synthase (PI (1-16:0, 2-16:1) ceramide-1 (C24)), EC 2.-.-.-
   ceramide-1 (C24) [Golgi] + 1-phosphatidyl-1D-myo-inositol (1-16:0, 2-16:1) [Golgi membrane] -> inositol-P-ceramide A (C24) [Golgi] + diglyceride (1-16:0, 2-16:1) [Golgi membrane]
   Genes: KEI1 and AUR1
   Evidence: PMID 18296751, 9092515

2. MIPC synthase, EC 2.-.-.-, 2.4.-.-
   GDP-alpha-D-mannose + inositol-P-ceramide A (C24) -> GDP + H+ + mannosylinositol phosphorylceramide A (C24)  (Golgi)
   Genes: (CSG2 and CSH1) or (CSG2 and SUR1)
   Evidence: PMID 12954640, 18296751
   Note: model.S(604,597) curated (PR #222)

3. IPC synthase (PI (1-16:1, 2-16:1) ceramide-1 (C24)), EC 2.-.-.-
   ceramide-1 (C24) [Golgi] + 1-phosphatidyl-1D-myo-inositol (1-16:1, 2-16:1) [Golgi membrane] -> inositol-P-ceramide A (C24) [Golgi] + diglyceride (1-16:1, 2-16:1) [Golgi membrane]
   Genes: KEI1 and AUR1
   Evidence: PMID 18296751, 9092515

4. IPC synthase (PI (1-18:0, 2-16:1) ceramide-1 (C24)), EC 2.-.-.-
   ceramide-1 (C24) [Golgi] + 1-phosphatidyl-1D-myo-inositol (1-18:0, 2-16:1) [Golgi membrane] -> inositol-P-ceramide A (C24) [Golgi] + diglyceride (1-18:0, 2-16:1) [Golgi membrane]
   Genes: KEI1 and AUR1
   Evidence: PMID 18296751, 9092515

5. IPC synthase (PI (1-18:1, 2-16:1) ceramide-1 (C24)), EC 2.-.-.-
   ceramide-1 (C24) [Golgi] + 1-phosphatidyl-1D-myo-inositol (1-18:1, 2-16:1) [Golgi membrane] -> inositol-P-ceramide A (C24) [Golgi] + diglyceride (1-18:1, 2-16:1) [Golgi membrane]
   Genes: KEI1 and AUR1
   Evidence: PMID 18296751, 9092515

6. IPC synthase (PI (1-16:0, 2-18:1) ceramide-1 (C24)), EC 2.-.-.-
   ceramide-1 (C24) [Golgi] + 1-phosphatidyl-1D-myo-inositol (1-16:0, 2-18:1) [Golgi membrane] -> inositol-P-ceramide A (C24) [Golgi] + diglyceride (1-16:0, 2-18:1) [Golgi membrane]
   Genes: KEI1 and AUR1
   Evidence: PMID 18296751, 9092515

7. IPC synthase (PI (1-16:1, 2-18:1) ceramide-1 (C24)), EC 2.-.-.-
   ceramide-1 (C24) [Golgi] + 1-phosphatidyl-1D-myo-inositol (1-16:1, 2-18:1) [Golgi membrane] -> inositol-P-ceramide A (C24) [Golgi] + diglyceride (1-16:1, 2-18:1) [Golgi membrane]
   Genes: KEI1 and AUR1
   Evidence: PMID 18296751, 9092515

8. IPC synthase (PI (1-18:0, 2-18:1) ceramide-1 (C24)), EC 2.-.-.-
   ceramide-1 (C24) [Golgi] + 1-phosphatidyl-1D-myo-inositol (1-18:0, 2-18:1) [Golgi membrane] -> inositol-P-ceramide A (C24) [Golgi] + diglyceride (1-18:0, 2-18:1) [Golgi membrane]
   Genes: KEI1 and AUR1
   Evidence: PMID 18296751, 9092515

9. IPC synthase (PI (1-18:1, 2-18:1) ceramide-1 (C24)), EC 2.-.-.-
   ceramide-1 (C24) [Golgi] + 1-phosphatidyl-1D-myo-inositol (1-18:1, 2-18:1) [Golgi membrane] -> inositol-P-ceramide A (C24) [Golgi] + diglyceride (1-18:1, 2-18:1) [Golgi membrane]
   Genes: KEI1 and AUR1
   Evidence: PMID 18296751, 9092515

10. IPC synthase (PI (1-16:0, 2-16:1) ceramide-1 (C26)), EC 2.-.-.-
   ceramide-1 (C26) [Golgi] + 1-phosphatidyl-1D-myo-inositol (1-16:0, 2-16:1) [Golgi membrane] -> inositol-P-ceramide A (C26) [Golgi] + diglyceride (1-16:0, 2-16:1) [Golgi membrane]
   Genes: KEI1 and AUR1
   Evidence: PMID 18296751, 9092515

11. MIPC synthase, EC 2.-.-.-, 2.4.-.-
   GDP-alpha-D-mannose + inositol-P-ceramide A (C26) -> GDP + H+ + mannosylinositol phosphorylceramide A (C26)  (Golgi)
   Genes: (CSG2 and CSH1) or (CSG2 and SUR1)
   Evidence: PMID 12954640, 18296751
   Note: model.S(604,598) curated (PR #222)

12. inositolphosphotransferase (PI (1-16:0, 2-16:1) MIPC-A (C26)), EC 2.-.-.-
   mannosylinositol phosphorylceramide A (C26) [Golgi] + 1-phosphatidyl-1D-myo-inositol (1-16:0, 2-16:1) [Golgi membrane] -> inositol phosphomannosylinositol phosphoceramide A (C26) [Golgi] + diglyceride (1-16:0, 2-16:1) [Golgi membrane]
   Genes: IPT1
   Evidence: PMID 18296751, 9368028

13. IPC synthase (PI (1-16:1, 2-16:1) ceramide-1 (C26)), EC 2.-.-.-
   ceramide-1 (C26) [Golgi] + 1-phosphatidyl-1D-myo-inositol (1-16:1, 2-16:1) [Golgi membrane] -> inositol-P-ceramide A (C26) [Golgi] + diglyceride (1-16:1, 2-16:1) [Golgi membrane]
   Genes: KEI1 and AUR1
   Evidence: PMID 18296751, 9092515

14. IPC synthase (PI (1-18:0, 2-16:1) ceramide-1 (C26)), EC 2.-.-.-
   ceramide-1 (C26) [Golgi] + 1-phosphatidyl-1D-myo-inositol (1-18:0, 2-16:1) [Golgi membrane] -> inositol-P-ceramide A (C26) [Golgi] + diglyceride (1-18:0, 2-16:1) [Golgi membrane]
   Genes: KEI1 and AUR1
   Evidence: PMID 18296751, 9092515

15. IPC synthase (PI (1-18:1, 2-16:1) ceramide-1 (C26)), EC 2.-.-.-
   ceramide-1 (C26) [Golgi] + 1-phosphatidyl-1D-myo-inositol (1-18:1, 2-16:1) [Golgi membrane] -> inositol-P-ceramide A (C26) [Golgi] + diglyceride (1-18:1, 2-16:1) [Golgi membrane]
   Genes: KEI1 and AUR1
   Evidence: PMID 18296751, 9092515

16. IPC synthase (PI (1-16:0, 2-18:1) ceramide-1 (C26)), EC 2.-.-.-
   ceramide-1 (C26) [Golgi] + 1-phosphatidyl-1D-myo-inositol (1-16:0, 2-18:1) [Golgi membrane] -> inositol-P-ceramide A (C26) [Golgi] + diglyceride (1-16:0, 2-18:1) [Golgi membrane]
   Genes: KEI1 and AUR1
   Evidence: PMID 18296751, 9092515

17. IPC synthase (PI (1-16:1, 2-18:1) ceramide-1 (C26)), EC 2.-.-.-
   ceramide-1 (C26) [Golgi] + 1-phosphatidyl-1D-myo-inositol (1-16:1, 2-18:1) [Golgi membrane] -> inositol-P-ceramide A (C26) [Golgi] + diglyceride (1-16:1, 2-18:1) [Golgi membrane]
   Genes: KEI1 and AUR1
   Evidence: PMID 18296751, 9092515

18. IPC synthase (PI (1-18:0, 2-18:1) ceramide-1 (C26)), EC 2.-.-.-
   ceramide-1 (C26) [Golgi] + 1-phosphatidyl-1D-myo-inositol (1-18:0, 2-18:1) [Golgi membrane] -> inositol-P-ceramide A (C26) [Golgi] + diglyceride (1-18:0, 2-18:1) [Golgi membrane]
   Genes: KEI1 and AUR1
   Evidence: PMID 18296751, 9092515

19. IPC synthase (PI (1-18:1, 2-18:1) ceramide-1 (C26)), EC 2.-.-.-
   ceramide-1 (C26) [Golgi] + 1-phosphatidyl-1D-myo-inositol (1-18:1, 2-18:1) [Golgi membrane] -> inositol-P-ceramide A (C26) [Golgi] + diglyceride (1-18:1, 2-18:1) [Golgi membrane]
   Genes: KEI1 and AUR1
   Evidence: PMID 18296751, 9092515

20. IPC synthase (PI (1-16:0, 2-16:1) ceramide-2' (C24)), EC 2.-.-.-
   ceramide-2' (C24) [Golgi] + 1-phosphatidyl-1D-myo-inositol (1-16:0, 2-16:1) [Golgi membrane] -> inositol-P-ceramide B' (C24) [Golgi] + diglyceride (1-16:0, 2-16:1) [Golgi membrane]
   Genes: KEI1 and AUR1
   Evidence: PMID 18296751, 9092515

21. MIPC synthase, EC 2.-.-.-, 2.4.-.-
   GDP-alpha-D-mannose + inositol-P-ceramide B' (C24) -> GDP + H+ + mannosylinositol phosphorylceramide B' (C24)  (Golgi)
   Genes: (CSG2 and CSH1) or (CSG2 and SUR1)
   Evidence: PMID 12954640, 18296751
   Note: model.S(604,599) curated (PR #222)

22. IPC synthase (PI (1-16:1, 2-16:1) ceramide-2' (C24)), EC 2.-.-.-
   ceramide-2' (C24) [Golgi] + 1-phosphatidyl-1D-myo-inositol (1-16:1, 2-16:1) [Golgi membrane] -> inositol-P-ceramide B' (C24) [Golgi] + diglyceride (1-16:1, 2-16:1) [Golgi membrane]
   Genes: KEI1 and AUR1
   Evidence: PMID 18296751, 9092515

23. IPC synthase (PI (1-18:0, 2-16:1) ceramide-2' (C24)), EC 2.-.-.-
   ceramide-2' (C24) [Golgi] + 1-phosphatidyl-1D-myo-inositol (1-18:0, 2-16:1) [Golgi membrane] -> inositol-P-ceramide B' (C24) [Golgi] + diglyceride (1-18:0, 2-16:1) [Golgi membrane]
   Genes: KEI1 and AUR1
   Evidence: PMID 18296751, 9092515

24. IPC synthase (PI (1-18:1, 2-16:1) ceramide-2' (C24)), EC 2.-.-.-
   ceramide-2' (C24) [Golgi] + 1-phosphatidyl-1D-myo-inositol (1-18:1, 2-16:1) [Golgi membrane] -> inositol-P-ceramide B' (C24) [Golgi] + diglyceride (1-18:1, 2-16:1) [Golgi membrane]
   Genes: KEI1 and AUR1
   Evidence: PMID 18296751, 9092515

25. IPC synthase (PI (1-16:0, 2-18:1) ceramide-2' (C24)), EC 2.-.-.-
   ceramide-2' (C24) [Golgi] + 1-phosphatidyl-1D-myo-inositol (1-16:0, 2-18:1) [Golgi membrane] -> inositol-P-ceramide B' (C24) [Golgi] + diglyceride (1-16:0, 2-18:1) [Golgi membrane]
   Genes: KEI1 and AUR1
   Evidence: PMID 18296751, 9092515

26. IPC synthase (PI (1-16:1, 2-18:1) ceramide-2' (C24)), EC 2.-.-.-
   ceramide-2' (C24) [Golgi] + 1-phosphatidyl-1D-myo-inositol (1-16:1, 2-18:1) [Golgi membrane] -> inositol-P-ceramide B' (C24) [Golgi] + diglyceride (1-16:1, 2-18:1) [Golgi membrane]
   Genes: KEI1 and AUR1
   Evidence: PMID 18296751, 9092515

27. IPC synthase (PI (1-18:0, 2-18:1) ceramide-2' (C24)), EC 2.-.-.-
   ceramide-2' (C24) [Golgi] + 1-phosphatidyl-1D-myo-inositol (1-18:0, 2-18:1) [Golgi membrane] -> inositol-P-ceramide B' (C24) [Golgi] + diglyceride (1-18:0, 2-18:1) [Golgi membrane]
   Genes: KEI1 and AUR1
   Evidence: PMID 18296751, 9092515

28. IPC synthase (PI (1-18:1, 2-18:1) ceramide-2' (C24)), EC 2.-.-.-
   ceramide-2' (C24) [Golgi] + 1-phosphatidyl-1D-myo-inositol (1-18:1, 2-18:1) [Golgi membrane] -> inositol-P-ceramide B' (C24) [Golgi] + diglyceride (1-18:1, 2-18:1) [Golgi membrane]
   Genes: KEI1 and AUR1
   Evidence: PMID 18296751, 9092515

29. IPC synthase (PI (1-16:0, 2-16:1) ceramide-2' (C26)), EC 2.-.-.-
   ceramide-2' (C26) [Golgi] + 1-phosphatidyl-1D-myo-inositol (1-16:0, 2-16:1) [Golgi membrane] -> inositol-P-ceramide B' (C26) [Golgi] + diglyceride (1-16:0, 2-16:1) [Golgi membrane]
   Genes: KEI1 and AUR1
   Evidence: PMID 18296751, 9092515

30. MIPC synthase, EC 2.-.-.-, 2.4.-.-
   GDP-alpha-D-mannose + inositol-P-ceramide B' (C26) -> GDP + H+ + mannosylinositol phosphorylceramide B' (C26)  (Golgi)
   Genes: (CSG2 and CSH1) or (CSG2 and SUR1)
   Evidence: PMID 12954640, 18296751
   Note: model.S(604,600) curated (PR #222)

31. IPC synthase (PI (1-16:1, 2-16:1) ceramide-2' (C26)), EC 2.-.-.-
   ceramide-2' (C26) [Golgi] + 1-phosphatidyl-1D-myo-inositol (1-16:1, 2-16:1) [Golgi membrane] -> inositol-P-ceramide B' (C26) [Golgi] + diglyceride (1-16:1, 2-16:1) [Golgi membrane]
   Genes: KEI1 and AUR1
   Evidence: PMID 18296751, 9092515

32. IPC synthase (PI (1-18:0, 2-16:1) ceramide-2' (C26)), EC 2.-.-.-
   ceramide-2' (C26) [Golgi] + 1-phosphatidyl-1D-myo-inositol (1-18:0, 2-16:1) [Golgi membrane] -> inositol-P-ceramide B' (C26) [Golgi] + diglyceride (1-18:0, 2-16:1) [Golgi membrane]
   Genes: KEI1 and AUR1
   Evidence: PMID 18296751, 9092515

33. IPC synthase (PI (1-18:1, 2-16:1) ceramide-2' (C26)), EC 2.-.-.-
   ceramide-2' (C26) [Golgi] + 1-phosphatidyl-1D-myo-inositol (1-18:1, 2-16:1) [Golgi membrane] -> inositol-P-ceramide B' (C26) [Golgi] + diglyceride (1-18:1, 2-16:1) [Golgi membrane]
   Genes: KEI1 and AUR1
   Evidence: PMID 18296751, 9092515

34. IPC synthase (PI (1-16:0, 2-18:1) ceramide-2' (C26)), EC 2.-.-.-
   ceramide-2' (C26) [Golgi] + 1-phosphatidyl-1D-myo-inositol (1-16:0, 2-18:1) [Golgi membrane] -> inositol-P-ceramide B' (C26) [Golgi] + diglyceride (1-16:0, 2-18:1) [Golgi membrane]
   Genes: KEI1 and AUR1
   Evidence: PMID 18296751, 9092515

35. IPC synthase (PI (1-16:1, 2-18:1) ceramide-2' (C26)), EC 2.-.-.-
   ceramide-2' (C26) [Golgi] + 1-phosphatidyl-1D-myo-inositol (1-16:1, 2-18:1) [Golgi membrane] -> inositol-P-ceramide B' (C26) [Golgi] + diglyceride (1-16:1, 2-18:1) [Golgi membrane]
   Genes: KEI1 and AUR1
   Evidence: PMID 18296751, 9092515

36. IPC synthase (PI (1-18:0, 2-18:1) ceramide-2' (C26)), EC 2.-.-.-
   ceramide-2' (C26) [Golgi] + 1-phosphatidyl-1D-myo-inositol (1-18:0, 2-18:1) [Golgi membrane] -> inositol-P-ceramide B' (C26) [Golgi] + diglyceride (1-18:0, 2-18:1) [Golgi membrane]
   Genes: KEI1 and AUR1
   Evidence: PMID 18296751, 9092515

37. IPC synthase (PI (1-18:1, 2-18:1) ceramide-2' (C26)), EC 2.-.-.-
   ceramide-2' (C26) [Golgi] + 1-phosphatidyl-1D-myo-inositol (1-18:1, 2-18:1) [Golgi membrane] -> inositol-P-ceramide B' (C26) [Golgi] + diglyceride (1-18:1, 2-18:1) [Golgi membrane]
   Genes: KEI1 and AUR1
   Evidence: PMID 18296751, 9092515

38. IPC synthase (PI (1-16:0, 2-16:1) ceramide-2 (C24)), EC 2.-.-.-
   ceramide-2 (C24) [Golgi] + 1-phosphatidyl-1D-myo-inositol (1-16:0, 2-16:1) [Golgi membrane] -> inositol-P-ceramide B (C24) [Golgi] + diglyceride (1-16:0, 2-16:1) [Golgi membrane]
   Genes: KEI1 and AUR1
   Evidence: PMID 18296751, 9092515

39. MIPC synthase, EC 2.-.-.-, 2.4.-.-
   GDP-alpha-D-mannose + inositol-P-ceramide B (C24) -> GDP + H+ + mannosylinositol phosphorylceramide B (C24)  (Golgi)
   Genes: (CSG2 and CSH1) or (CSG2 and SUR1)
   Evidence: PMID 12954640, 18296751
   Note: model.S(604,601) curated (PR #222)

40. IPC synthase (PI (1-16:1, 2-16:1) ceramide-2 (C24)), EC 2.-.-.-
   ceramide-2 (C24) [Golgi] + 1-phosphatidyl-1D-myo-inositol (1-16:1, 2-16:1) [Golgi membrane] -> inositol-P-ceramide B (C24) [Golgi] + diglyceride (1-16:1, 2-16:1) [Golgi membrane]
   Genes: KEI1 and AUR1
   Evidence: PMID 18296751, 9092515

41. IPC synthase (PI (1-18:0, 2-16:1) ceramide-2 (C24)), EC 2.-.-.-
   ceramide-2 (C24) [Golgi] + 1-phosphatidyl-1D-myo-inositol (1-18:0, 2-16:1) [Golgi membrane] -> inositol-P-ceramide B (C24) [Golgi] + diglyceride (1-18:0, 2-16:1) [Golgi membrane]
   Genes: KEI1 and AUR1
   Evidence: PMID 18296751, 9092515

42. IPC synthase (PI (1-18:1, 2-16:1) ceramide-2 (C24)), EC 2.-.-.-
   ceramide-2 (C24) [Golgi] + 1-phosphatidyl-1D-myo-inositol (1-18:1, 2-16:1) [Golgi membrane] -> inositol-P-ceramide B (C24) [Golgi] + diglyceride (1-18:1, 2-16:1) [Golgi membrane]
   Genes: KEI1 and AUR1
   Evidence: PMID 18296751, 9092515

43. IPC synthase (PI (1-16:0, 2-18:1) ceramide-2 (C24)), EC 2.-.-.-
   ceramide-2 (C24) [Golgi] + 1-phosphatidyl-1D-myo-inositol (1-16:0, 2-18:1) [Golgi membrane] -> inositol-P-ceramide B (C24) [Golgi] + diglyceride (1-16:0, 2-18:1) [Golgi membrane]
   Genes: KEI1 and AUR1
   Evidence: PMID 18296751, 9092515

44. IPC synthase (PI (1-16:1, 2-18:1) ceramide-2 (C24)), EC 2.-.-.-
   ceramide-2 (C24) [Golgi] + 1-phosphatidyl-1D-myo-inositol (1-16:1, 2-18:1) [Golgi membrane] -> inositol-P-ceramide B (C24) [Golgi] + diglyceride (1-16:1, 2-18:1) [Golgi membrane]
   Genes: KEI1 and AUR1
   Evidence: PMID 18296751, 9092515

45. IPC synthase (PI (1-18:0, 2-18:1) ceramide-2 (C24)), EC 2.-.-.-
   ceramide-2 (C24) [Golgi] + 1-phosphatidyl-1D-myo-inositol (1-18:0, 2-18:1) [Golgi membrane] -> inositol-P-ceramide B (C24) [Golgi] + diglyceride (1-18:0, 2-18:1) [Golgi membrane]
   Genes: KEI1 and AUR1
   Evidence: PMID 18296751, 9092515

46. IPC synthase (PI (1-18:1, 2-18:1) ceramide-2 (C24)), EC 2.-.-.-
   ceramide-2 (C24) [Golgi] + 1-phosphatidyl-1D-myo-inositol (1-18:1, 2-18:1) [Golgi membrane] -> inositol-P-ceramide B (C24) [Golgi] + diglyceride (1-18:1, 2-18:1) [Golgi membrane]
   Genes: KEI1 and AUR1
   Evidence: PMID 18296751, 9092515

47. IPC synthase (PI (1-16:0, 2-16:1) ceramide-2 (C26)), EC 2.-.-.-
   ceramide-2 (C26) [Golgi] + 1-phosphatidyl-1D-myo-inositol (1-16:0, 2-16:1) [Golgi membrane] -> inositol-P-ceramide B (C26) [Golgi] + diglyceride (1-16:0, 2-16:1) [Golgi membrane]
   Genes: KEI1 and AUR1
   Evidence: PMID 18296751, 9092515

48. MIPC synthase, EC 2.-.-.-, 2.4.-.-
   GDP-alpha-D-mannose + inositol-P-ceramide B (C26) -> GDP + H+ + mannosylinositol phosphorylceramide B (C26)  (Golgi)
   Genes: (CSG2 and CSH1) or (CSG2 and SUR1)
   Evidence: PMID 12954640, 18296751
   Note: model.S(604,602) curated (PR #222)

49. IPC synthase (PI (1-16:1, 2-16:1) ceramide-2 (C26)), EC 2.-.-.-
   ceramide-2 (C26) [Golgi] + 1-phosphatidyl-1D-myo-inositol (1-16:1, 2-16:1) [Golgi membrane] -> inositol-P-ceramide B (C26) [Golgi] + diglyceride (1-16:1, 2-16:1) [Golgi membrane]
   Genes: KEI1 and AUR1
   Evidence: PMID 18296751, 9092515

50. IPC synthase (PI (1-18:0, 2-16:1) ceramide-2 (C26)), EC 2.-.-.-
   ceramide-2 (C26) [Golgi] + 1-phosphatidyl-1D-myo-inositol (1-18:0, 2-16:1) [Golgi membrane] -> inositol-P-ceramide B (C26) [Golgi] + diglyceride (1-18:0, 2-16:1) [Golgi membrane]
   Genes: KEI1 and AUR1
   Evidence: PMID 18296751, 9092515

51. IPC synthase (PI (1-18:1, 2-16:1) ceramide-2 (C26)), EC 2.-.-.-
   ceramide-2 (C26) [Golgi] + 1-phosphatidyl-1D-myo-inositol (1-18:1, 2-16:1) [Golgi membrane] -> inositol-P-ceramide B (C26) [Golgi] + diglyceride (1-18:1, 2-16:1) [Golgi membrane]
   Genes: KEI1 and AUR1
   Evidence: PMID 18296751, 9092515

52. IPC synthase (PI (1-16:0, 2-18:1) ceramide-2 (C26)), EC 2.-.-.-
   ceramide-2 (C26) [Golgi] + 1-phosphatidyl-1D-myo-inositol (1-16:0, 2-18:1) [Golgi membrane] -> inositol-P-ceramide B (C26) [Golgi] + diglyceride (1-16:0, 2-18:1) [Golgi membrane]
   Genes: KEI1 and AUR1
   Evidence: PMID 18296751, 9092515

53. IPC synthase (PI (1-16:1, 2-18:1) ceramide-2 (C26)), EC 2.-.-.-
   ceramide-2 (C26) [Golgi] + 1-phosphatidyl-1D-myo-inositol (1-16:1, 2-18:1) [Golgi membrane] -> inositol-P-ceramide B (C26) [Golgi] + diglyceride (1-16:1, 2-18:1) [Golgi membrane]
   Genes: KEI1 and AUR1
   Evidence: PMID 18296751, 9092515

54. IPC synthase (PI (1-18:0, 2-18:1) ceramide-2 (C26)), EC 2.-.-.-
   ceramide-2 (C26) [Golgi] + 1-phosphatidyl-1D-myo-inositol (1-18:0, 2-18:1) [Golgi membrane] -> inositol-P-ceramide B (C26) [Golgi] + diglyceride (1-18:0, 2-18:1) [Golgi membrane]
   Genes: KEI1 and AUR1
   Evidence: PMID 18296751, 9092515

55. IPC synthase (PI (1-18:1, 2-18:1) ceramide-2 (C26)), EC 2.-.-.-
   ceramide-2 (C26) [Golgi] + 1-phosphatidyl-1D-myo-inositol (1-18:1, 2-18:1) [Golgi membrane] -> inositol-P-ceramide B (C26) [Golgi] + diglyceride (1-18:1, 2-18:1) [Golgi membrane]
   Genes: KEI1 and AUR1
   Evidence: PMID 18296751, 9092515

56. IPC synthase (PI (1-16:0, 2-16:1) ceramide-3 (C24)), EC 2.-.-.-
   ceramide-3 (C24) [Golgi] + 1-phosphatidyl-1D-myo-inositol (1-16:0, 2-16:1) [Golgi membrane] -> inositol-P-ceramide C (C24) [Golgi] + diglyceride (1-16:0, 2-16:1) [Golgi membrane]
   Genes: KEI1 and AUR1
   Evidence: PMID 18296751, 9092515

57. MIPC synthase, EC 2.-.-.-, 2.4.-.-
   GDP-alpha-D-mannose + inositol-P-ceramide C (C24) -> GDP + H+ + mannosylinositol phosphorylceramide C (C24)  (Golgi)
   Genes: (CSG2 and CSH1) or (CSG2 and SUR1)
   Evidence: PMID 12954640, 18296751
   Note: model.S(604,603) curated (PR #222)

58. IPC synthase (PI (1-16:1, 2-16:1) ceramide-3 (C24)), EC 2.-.-.-
   ceramide-3 (C24) [Golgi] + 1-phosphatidyl-1D-myo-inositol (1-16:1, 2-16:1) [Golgi membrane] -> inositol-P-ceramide C (C24) [Golgi] + diglyceride (1-16:1, 2-16:1) [Golgi membrane]
   Genes: KEI1 and AUR1
   Evidence: PMID 18296751, 9092515

59. IPC synthase (PI (1-18:0, 2-16:1) ceramide-3 (C24)), EC 2.-.-.-
   ceramide-3 (C24) [Golgi] + 1-phosphatidyl-1D-myo-inositol (1-18:0, 2-16:1) [Golgi membrane] -> inositol-P-ceramide C (C24) [Golgi] + diglyceride (1-18:0, 2-16:1) [Golgi membrane]
   Genes: KEI1 and AUR1
   Evidence: PMID 18296751, 9092515

60. IPC synthase (PI (1-18:1, 2-16:1) ceramide-3 (C24)), EC 2.-.-.-
   ceramide-3 (C24) [Golgi] + 1-phosphatidyl-1D-myo-inositol (1-18:1, 2-16:1) [Golgi membrane] -> inositol-P-ceramide C (C24) [Golgi] + diglyceride (1-18:1, 2-16:1) [Golgi membrane]
   Genes: KEI1 and AUR1
   Evidence: PMID 18296751, 9092515

61. IPC synthase (PI (1-16:0, 2-18:1) ceramide-3 (C24)), EC 2.-.-.-
   ceramide-3 (C24) [Golgi] + 1-phosphatidyl-1D-myo-inositol (1-16:0, 2-18:1) [Golgi membrane] -> inositol-P-ceramide C (C24) [Golgi] + diglyceride (1-16:0, 2-18:1) [Golgi membrane]
   Genes: KEI1 and AUR1
   Evidence: PMID 18296751, 9092515

62. IPC synthase (PI (1-16:1, 2-18:1) ceramide-3 (C24)), EC 2.-.-.-
   ceramide-3 (C24) [Golgi] + 1-phosphatidyl-1D-myo-inositol (1-16:1, 2-18:1) [Golgi membrane] -> inositol-P-ceramide C (C24) [Golgi] + diglyceride (1-16:1, 2-18:1) [Golgi membrane]
   Genes: KEI1 and AUR1
   Evidence: PMID 18296751, 9092515

63. IPC synthase (PI (1-18:0, 2-18:1) ceramide-3 (C24)), EC 2.-.-.-
   ceramide-3 (C24) [Golgi] + 1-phosphatidyl-1D-myo-inositol (1-18:0, 2-18:1) [Golgi membrane] -> inositol-P-ceramide C (C24) [Golgi] + diglyceride (1-18:0, 2-18:1) [Golgi membrane]
   Genes: KEI1 and AUR1
   Evidence: PMID 18296751, 9092515

64. IPC synthase (PI (1-18:1, 2-18:1) ceramide-3 (C24)), EC 2.-.-.-
   ceramide-3 (C24) [Golgi] + 1-phosphatidyl-1D-myo-inositol (1-18:1, 2-18:1) [Golgi membrane] -> inositol-P-ceramide C (C24) [Golgi] + diglyceride (1-18:1, 2-18:1) [Golgi membrane]
   Genes: KEI1 and AUR1
   Evidence: PMID 18296751, 9092515

65. IPC synthase (PI (1-16:0, 2-16:1) ceramide-3 (C26)), EC 2.-.-.-
   ceramide-3 (C26) [Golgi] + 1-phosphatidyl-1D-myo-inositol (1-16:0, 2-16:1) [Golgi membrane] -> inositol-P-ceramide C (C26) [Golgi] + diglyceride (1-16:0, 2-16:1) [Golgi membrane]
   Genes: KEI1 and AUR1
   Evidence: PMID 18296751, 9092515

66. MIPC synthase, EC 2.-.-.-, 2.4.-.-
   GDP-alpha-D-mannose + inositol-P-ceramide C (C26) -> GDP + H+ + mannosylinositol phosphorylceramide C (C26)  (Golgi)
   Genes: (CSG2 and CSH1) or (CSG2 and SUR1)
   Evidence: PMID 12954640, 18296751
   Note: model.S(604,604) curated (PR #222)

67. IPC synthase (PI (1-16:1, 2-16:1) ceramide-3 (C26)), EC 2.-.-.-
   ceramide-3 (C26) [Golgi] + 1-phosphatidyl-1D-myo-inositol (1-16:1, 2-16:1) [Golgi membrane] -> inositol-P-ceramide C (C26) [Golgi] + diglyceride (1-16:1, 2-16:1) [Golgi membrane]
   Genes: KEI1 and AUR1
   Evidence: PMID 18296751, 9092515

68. IPC synthase (PI (1-18:0, 2-16:1) ceramide-3 (C26)), EC 2.-.-.-
   ceramide-3 (C26) [Golgi] + 1-phosphatidyl-1D-myo-inositol (1-18:0, 2-16:1) [Golgi membrane] -> inositol-P-ceramide C (C26) [Golgi] + diglyceride (1-18:0, 2-16:1) [Golgi membrane]
   Genes: KEI1 and AUR1
   Evidence: PMID 18296751, 9092515

69. IPC synthase (PI (1-18:1, 2-16:1) ceramide-3 (C26)), EC 2.-.-.-
   ceramide-3 (C26) [Golgi] + 1-phosphatidyl-1D-myo-inositol (1-18:1, 2-16:1) [Golgi membrane] -> inositol-P-ceramide C (C26) [Golgi] + diglyceride (1-18:1, 2-16:1) [Golgi membrane]
   Genes: KEI1 and AUR1
   Evidence: PMID 18296751, 9092515

70. IPC synthase (PI (1-16:0, 2-18:1) ceramide-3 (C26)), EC 2.-.-.-
   ceramide-3 (C26) [Golgi] + 1-phosphatidyl-1D-myo-inositol (1-16:0, 2-18:1) [Golgi membrane] -> inositol-P-ceramide C (C26) [Golgi] + diglyceride (1-16:0, 2-18:1) [Golgi membrane]
   Genes: KEI1 and AUR1
   Evidence: PMID 18296751, 9092515

71. IPC synthase (PI (1-16:1, 2-18:1) ceramide-3 (C26)), EC 2.-.-.-
   ceramide-3 (C26) [Golgi] + 1-phosphatidyl-1D-myo-inositol (1-16:1, 2-18:1) [Golgi membrane] -> inositol-P-ceramide C (C26) [Golgi] + diglyceride (1-16:1, 2-18:1) [Golgi membrane]
   Genes: KEI1 and AUR1
   Evidence: PMID 18296751, 9092515

72. IPC synthase (PI (1-18:0, 2-18:1) ceramide-3 (C26)), EC 2.-.-.-
   ceramide-3 (C26) [Golgi] + 1-phosphatidyl-1D-myo-inositol (1-18:0, 2-18:1) [Golgi membrane] -> inositol-P-ceramide C (C26) [Golgi] + diglyceride (1-18:0, 2-18:1) [Golgi membrane]
   Genes: KEI1 and AUR1
   Evidence: PMID 18296751, 9092515

73. IPC synthase (PI (1-18:1, 2-18:1) ceramide-3 (C26)), EC 2.-.-.-
   ceramide-3 (C26) [Golgi] + 1-phosphatidyl-1D-myo-inositol (1-18:1, 2-18:1) [Golgi membrane] -> inositol-P-ceramide C (C26) [Golgi] + diglyceride (1-18:1, 2-18:1) [Golgi membrane]
   Genes: KEI1 and AUR1
   Evidence: PMID 18296751, 9092515

74. IPC synthase (PI (1-16:0, 2-16:1) ceramide-4 (C24)), EC 2.-.-.-
   ceramide-4 (C24) [Golgi] + 1-phosphatidyl-1D-myo-inositol (1-16:0, 2-16:1) [Golgi membrane] -> inositol-P-ceramide D (C24) [Golgi] + diglyceride (1-16:0, 2-16:1) [Golgi membrane]
   Genes: KEI1 and AUR1
   Evidence: PMID 18296751, 9092515

75. MIPC synthase, EC 2.-.-.-, 2.4.-.-
   GDP-alpha-D-mannose + inositol-P-ceramide D (C24) -> GDP + H+ + mannosylinositol phosphorylceramide D (C24)  (Golgi)
   Genes: (CSG2 and CSH1) or (CSG2 and SUR1)
   Evidence: PMID 12954640, 18296751
   Note: model.S(604,605) curated (PR #222)

76. IPC synthase (PI (1-16:1, 2-16:1) ceramide-4 (C24)), EC 2.-.-.-
   ceramide-4 (C24) [Golgi] + 1-phosphatidyl-1D-myo-inositol (1-16:1, 2-16:1) [Golgi membrane] -> inositol-P-ceramide D (C24) [Golgi] + diglyceride (1-16:1, 2-16:1) [Golgi membrane]
   Genes: KEI1 and AUR1
   Evidence: PMID 18296751, 9092515

77. IPC synthase (PI (1-18:0, 2-16:1) ceramide-4 (C24)), EC 2.-.-.-
   ceramide-4 (C24) [Golgi] + 1-phosphatidyl-1D-myo-inositol (1-18:0, 2-16:1) [Golgi membrane] -> inositol-P-ceramide D (C24) [Golgi] + diglyceride (1-18:0, 2-16:1) [Golgi membrane]
   Genes: KEI1 and AUR1
   Evidence: PMID 18296751, 9092515

78. IPC synthase (PI (1-18:1, 2-16:1) ceramide-4 (C24)), EC 2.-.-.-
   ceramide-4 (C24) [Golgi] + 1-phosphatidyl-1D-myo-inositol (1-18:1, 2-16:1) [Golgi membrane] -> inositol-P-ceramide D (C24) [Golgi] + diglyceride (1-18:1, 2-16:1) [Golgi membrane]
   Genes: KEI1 and AUR1
   Evidence: PMID 18296751, 9092515

79. IPC synthase (PI (1-16:0, 2-18:1) ceramide-4 (C24)), EC 2.-.-.-
   ceramide-4 (C24) [Golgi] + 1-phosphatidyl-1D-myo-inositol (1-16:0, 2-18:1) [Golgi membrane] -> inositol-P-ceramide D (C24) [Golgi] + diglyceride (1-16:0, 2-18:1) [Golgi membrane]
   Genes: KEI1 and AUR1
   Evidence: PMID 18296751, 9092515

80. IPC synthase (PI (1-16:1, 2-18:1) ceramide-4 (C24)), EC 2.-.-.-
   ceramide-4 (C24) [Golgi] + 1-phosphatidyl-1D-myo-inositol (1-16:1, 2-18:1) [Golgi membrane] -> inositol-P-ceramide D (C24) [Golgi] + diglyceride (1-16:1, 2-18:1) [Golgi membrane]
   Genes: KEI1 and AUR1
   Evidence: PMID 18296751, 9092515

81. IPC synthase (PI (1-18:0, 2-18:1) ceramide-4 (C24)), EC 2.-.-.-
   ceramide-4 (C24) [Golgi] + 1-phosphatidyl-1D-myo-inositol (1-18:0, 2-18:1) [Golgi membrane] -> inositol-P-ceramide D (C24) [Golgi] + diglyceride (1-18:0, 2-18:1) [Golgi membrane]
   Genes: KEI1 and AUR1
   Evidence: PMID 18296751, 9092515

82. IPC synthase (PI (1-18:1, 2-18:1) ceramide-4 (C24)), EC 2.-.-.-
   ceramide-4 (C24) [Golgi] + 1-phosphatidyl-1D-myo-inositol (1-18:1, 2-18:1) [Golgi membrane] -> inositol-P-ceramide D (C24) [Golgi] + diglyceride (1-18:1, 2-18:1) [Golgi membrane]
   Genes: KEI1 and AUR1
   Evidence: PMID 18296751, 9092515

83. IPC synthase (PI (1-16:0, 2-16:1) ceramide-4 (C26)), EC 2.-.-.-
   ceramide-4 (C26) [Golgi] + 1-phosphatidyl-1D-myo-inositol (1-16:0, 2-16:1) [Golgi membrane] -> inositol-P-ceramide D (C26) [Golgi] + diglyceride (1-16:0, 2-16:1) [Golgi membrane]
   Genes: KEI1 and AUR1
   Evidence: PMID 18296751, 9092515

84. MIPC synthase, EC 2.-.-.-, 2.4.-.-
   GDP-alpha-D-mannose + inositol-P-ceramide D (C26) -> GDP + H+ + mannosylinositol phosphorylceramide D (C26)  (Golgi)
   Genes: (CSG2 and CSH1) or (CSG2 and SUR1)
   Evidence: PMID 12954640, 18296751
   Note: model.S(604,606) curated (PR #222)

85. IPC synthase (PI (1-16:1, 2-16:1) ceramide-4 (C26)), EC 2.-.-.-
   ceramide-4 (C26) [Golgi] + 1-phosphatidyl-1D-myo-inositol (1-16:1, 2-16:1) [Golgi membrane] -> inositol-P-ceramide D (C26) [Golgi] + diglyceride (1-16:1, 2-16:1) [Golgi membrane]
   Genes: KEI1 and AUR1
   Evidence: PMID 18296751, 9092515

86. IPC synthase (PI (1-18:0, 2-16:1) ceramide-4 (C26)), EC 2.-.-.-
   ceramide-4 (C26) [Golgi] + 1-phosphatidyl-1D-myo-inositol (1-18:0, 2-16:1) [Golgi membrane] -> inositol-P-ceramide D (C26) [Golgi] + diglyceride (1-18:0, 2-16:1) [Golgi membrane]
   Genes: KEI1 and AUR1
   Evidence: PMID 18296751, 9092515

87. IPC synthase (PI (1-18:1, 2-16:1) ceramide-4 (C26)), EC 2.-.-.-
   ceramide-4 (C26) [Golgi] + 1-phosphatidyl-1D-myo-inositol (1-18:1, 2-16:1) [Golgi membrane] -> inositol-P-ceramide D (C26) [Golgi] + diglyceride (1-18:1, 2-16:1) [Golgi membrane]
   Genes: KEI1 and AUR1
   Evidence: PMID 18296751, 9092515

88. IPC synthase (PI (1-16:0, 2-18:1) ceramide-4 (C26)), EC 2.-.-.-
   ceramide-4 (C26) [Golgi] + 1-phosphatidyl-1D-myo-inositol (1-16:0, 2-18:1) [Golgi membrane] -> inositol-P-ceramide D (C26) [Golgi] + diglyceride (1-16:0, 2-18:1) [Golgi membrane]
   Genes: KEI1 and AUR1
   Evidence: PMID 18296751, 9092515

89. IPC synthase (PI (1-16:1, 2-18:1) ceramide-4 (C26)), EC 2.-.-.-
   ceramide-4 (C26) [Golgi] + 1-phosphatidyl-1D-myo-inositol (1-16:1, 2-18:1) [Golgi membrane] -> inositol-P-ceramide D (C26) [Golgi] + diglyceride (1-16:1, 2-18:1) [Golgi membrane]
   Genes: KEI1 and AUR1
   Evidence: PMID 18296751, 9092515

90. IPC synthase (PI (1-18:0, 2-18:1) ceramide-4 (C26)), EC 2.-.-.-
   ceramide-4 (C26) [Golgi] + 1-phosphatidyl-1D-myo-inositol (1-18:0, 2-18:1) [Golgi membrane] -> inositol-P-ceramide D (C26) [Golgi] + diglyceride (1-18:0, 2-18:1) [Golgi membrane]
   Genes: KEI1 and AUR1
   Evidence: PMID 18296751, 9092515

91. IPC synthase (PI (1-18:1, 2-18:1) ceramide-4 (C26)), EC 2.-.-.-
   ceramide-4 (C26) [Golgi] + 1-phosphatidyl-1D-myo-inositol (1-18:1, 2-18:1) [Golgi membrane] -> inositol-P-ceramide D (C26) [Golgi] + diglyceride (1-18:1, 2-18:1) [Golgi membrane]
   Genes: KEI1 and AUR1
   Evidence: PMID 18296751, 9092515